Chloroalkane and chloroalkene degradation in Hungatella hathewayi
Subsystem of 154046.226 (emmamglass/ProbioticsAndWomensHealth), a genome-scale metabolic model of Hungatella hathewayi. It holds 4 reactions and 11 genes.
The model file names no subsystems; reactions are grouped by the subsystem or pathway that their identifiers have in BiGG, VMH, KEGG or MetaCyc, so a group may be only a fragment of its pathway.
The model names genes by KEGG entries, such as mmp:MMP0802. These are probably homologs, not this organism's own genes.

reaction | equation | compartment | EC | gene rule | PMID
rxn14089_c: cis-3-Chloro-2-propene-1-ol:NAD+ oxidoreductase | cis-3-Chloro-2-propene-1-ol + NAD ⇌ cis-3-Chloroallyl aldehyde + NADH + H+ | cytosol | 1.1.1.1 | mmp:MMP0802 or vsc:VSVS12_03338 or ipo:Ilyop_0062 or bfr:BF1290 or rle:pRL100135 or csh:Closa_4287 or dsa:Desal_0467 | -
rxn06890_c: rxn06890 | H2O + cis-3-Chloroallyl aldehyde → cis-3-Chloroacrylic acid + 3 H+ | cytosol | 1.2.1.3 | def:CNY67_02230 | -
rxn06926_c: Reduced Ferredoxin:Acetylene Oxidoreductase (Atp-Hydrolysing) | Ethyne + H2O + ATP + H+ + Reducedferredoxin ⇌ Ethylene + ADP + Phosphate + Oxidizedferredoxin | cytosol | 1.18.6.1 | ceu:A7L45_06245 or mmd:GYY_00750 or carg:RSJ17_04630 | -
rxn03598_c: Chloroacetaldehyde:NAD+ oxidoreductase | 2-Chloroethanal + H2O + NAD ⇌ Chloroacetic acid + NADH + 2 H+ | cytosol | 1.2.1.-, 1.2.1.3 | def:CNY67_02230 | -